AGORA2 Escherichia coli STEC 94C: Urea cycle
Organism: Escherichia coli STEC 94C
7 reactions and 9 genes.

1. N-acetylglutamate synthase (ACGS), EC 2.3.1.1
   Acetyl-CoA + L-glutamate -> N-acetyl-L-glutamate(2-) + CoA + H+  (cytosol)
   Genes: 754083.3.3186_1.peg

2. Acetylornithine deacetylase, reversible (ACODAr), EC 3.5.1.14, 3.5.1.16
   N(2)-acetyl-L-ornithine + H2O <-> Acetate + Ornithine  (cytosol)
   Genes: 754083.3.1782_14.peg or 754083.3.2055_10.peg or 754083.3.3028_14.peg or 754083.3.3918_8.peg

3. ornithine carbamoyltransferase (OCBT), EC 2.1.3.3
   Carbamoyl phosphate + Ornithine <-> L-citrulline + H+ + phosphate  (cytosol)
   Genes: 754083.3.4922_21.peg

4. Ornithine Decarboxylase (ORNDC), EC 4.1.1.17
   H+ + Ornithine -> CO2 + Putrescine  (cytosol)
   Genes: BC19_RS03880

5. Spermidine Synthase (SPMS), EC 2.5.1.16
   S-Adenosylmethioninamine + Putrescine -> 5-Methylthioadenosine + H+ + Spermidine  (cytosol)
   Genes: BC19_RS00690

6. N-acetyl-g-glutamyl-phosphate reductase (AGPR), EC 1.2.1.38
   2-acetamido-5-oxopentanoate + NADP+ + phosphate <-> N-acetyl-L-gamma-glutamyl phosphate(3-) + H+ + NADPH  (cytosol)
   Genes: 754083.3.4570.peg

7. L-Glutamate 5-Semialdehyde Dehydratase (Spontaneous) (G5SADs)
   L-Glutamate 5-semialdehyde -> 1-Pyrroline-5-carboxylate + H2O + H+  (cytosol)